Alcanivorax-pacificus (paromita98/RECONSTRUCTION-OF-GENOME-SCALE-METABOLIC-MODEL): pyruvate fermentation to butanol I
Organism: Isoalcanivorax pacificus
33 reactions and 19 genes.

- NADP + Ethanol <-> H+ + NADPH + Acetaldehyde in the cytosol. Ethanol:NADP+ oxidoreductase (EC 1.1.1.2), encoded by NZ_CP004387_1_2061298_2062341. KEGG R00746; MetaNetX MNXR95726.
- NADP + Glycerol <-> H+ + NADPH + D-Glyceraldehyde in the cytosol. Glycerol:NADP+ oxidoreductase (EC 1.1.1.2), encoded by NZ_CP004387_1_2061298_2062341. KEGG R01041; MetaNetX MNXR95711.
- NAD + CoA + Butanal <-> H+ + NADH + Butyryl-CoA in the cytosol. butanal:NAD+ oxidoreductase (CoA-acylating) (EC 1.2.1.10), encoded by NZ_CP004387_1_1558581_1559489 or NZ_CP004387_1_3024829_3025746. KEGG R01172; MetaNetX MNXR96320.
- Acetyl-CoA + Butyryl-CoA <-> CoA + 3-Oxohexanoyl-CoA in the cytosol. butanoyl-CoA:acetyl-CoA C-butanoyltransferase (EC 2.3.1.16), no gene assigned. KEGG R01177; MetaNetX MNXR95196.
- NAD + (S)-Hydroxyhexanoyl-CoA <-> H+ + NADH + 3-Oxohexanoyl-CoA in the cytosol. (S)-Hydroxyhexanoyl-CoA:NAD+ oxidoreductase (EC 1.1.1.35), encoded by NZ_CP004387_1_2463094_2461097 or NZ_CP004387_1_2848754_2850901. KEGG R04748; MetaNetX MNXR100543.
- NAD + (S)-3-Hydroxybutyryl-CoA <-> H+ + NADH + Acetoacetyl-CoA in the cytosol. (S)-3-Hydroxybutanoyl-CoA:NAD+ oxidoreductase (EC 1.1.1.35), encoded by NZ_CP004387_1_2463094_2461097 or NZ_CP004387_1_2848754_2850901. KEGG R01975; MetaNetX MNXR100541.
- 2 Acetyl-CoA <-> CoA + Acetoacetyl-CoA in the cytosol. Acetyl-CoA:acetyl-CoA C-acetyltransferase (EC 2.3.1.16, 2.3.1.9), encoded by NZ_CP004387_1_1227813_1226635 or NZ_CP004387_1_124381_123227 or NZ_CP004387_1_2464386_2463169 or NZ_CP004387_1_2850928_2852100 or NZ_CP004387_1_2972515_2971325. KEGG R00238; MetaNetX MNXR95194.
- NADP + Tryptophol <-> H+ + NADPH + Indoleacetaldehyde in the cytosol. indole-3-ethanol:NADP+ oxidoreductase (EC 1.1.1.2), encoded by NZ_CP004387_1_2061298_2062341. KEGG R02680; MetaNetX MNXR107662.
- (S)-3-Hydroxybutyryl-CoA <-> H2O + Crotonyl-CoA in the cytosol. (S)-3-Hydroxybutanoyl-CoA hydro-lyase (EC 4.2.1.150), no gene assigned. KEGG R03026; MetaNetX MNXR97883.
- (R)-3-Hydroxybutanoyl-CoA <-> H2O + Crotonyl-CoA in the cytosol. (3R)-3-Hydroxybutanoyl-CoA hydro-lyase (EC 4.2.1.150), no gene assigned. KEGG R03027; MetaNetX MNXR107898.
- H2O + H+ + Crotonyl-CoA <-> 3-Hydroxybutanoyl-CoA in the cytosol. rxn03874 (EC 4.2.1.150), no gene assigned. KEGG R05595; MetaNetX MNXR109706.
- 2 NADH + Crotonyl-CoA + 2 Oxidizedferredoxin -> 2 NAD + Butyryl-CoA + 2 Reducedferredoxin in the cytosol. Butyryl-CoA dehydrogenase (Etf complex) (EC 1.3.1.109), encoded by NZ_CP004387_1_1486070_1487230 or NZ_CP004387_1_1494203_1495345 or NZ_CP004387_1_1655092_1656213 or NZ_CP004387_1_1928012_1926861 or NZ_CP004387_1_21444_22580 or NZ_CP004387_1_2839150_2838017 or NZ_CP004387_1_3649695_3650813 or NZ_CP004387_1_984492_985610.
- H+ + CO2 + Acetyl-CoA + 2 Reducedferredoxin <-> Pyruvate + CoA + 2 Oxidizedferredoxin in the cytosol. pyruvate ferredoxin oxidoreductase (EC 1.2.7.1, 1.2.7.2), no gene assigned.
- 2 H+ + Pyruvate + CoA + FMN -> CO2 + Acetyl-CoA + FMNH2 in the cytosol. PDH2 (EC 1.2.7.1, 1.2.7.2), no gene assigned.
- CoA + 2-Oxobutyrate + 2 Oxidizedferredoxin -> H+ + CO2 + Propionyl-CoA + 2 Reducedferredoxin in the cytosol. 2-oxobutanoate:ferredoxin 2-oxidoreductase (CoA-propionylating) (EC 1.2.7.1, 1.2.7.2), no gene assigned.
- NAD + (S)-3-Hydroxyhexadecanoyl-CoA <-> H+ + NADH + 3-Oxopalmitoyl-CoA in the cytosol. (S)-3-Hydroxyhexadecanoyl-CoA:NAD+ oxidoreductase (EC 1.1.1.35), encoded by NZ_CP004387_1_2463094_2461097 or NZ_CP004387_1_2848754_2850901. KEGG R04737; MetaNetX MNXR100548.
- NAD + (S)-3-Hydroxydodecanoyl-CoA <-> H+ + NADH + 3-Oxododecanoyl-CoA in the cytosol. (S)-3-Hydroxydodecanoyl-CoA:NAD+ oxidoreductase (EC 1.1.1.35), encoded by NZ_CP004387_1_2463094_2461097 or NZ_CP004387_1_2848754_2850901. KEGG R04741; MetaNetX MNXR100546.
- NAD + (S)-Hydroxydecanoyl-CoA <-> H+ + NADH + 3-Oxodecanoyl-CoA in the cytosol. (S)-Hydroxydecanoyl-CoA:NAD+ oxidoreductase (EC 1.1.1.35), encoded by NZ_CP004387_1_2463094_2461097 or NZ_CP004387_1_2848754_2850901. KEGG R04743; MetaNetX MNXR100545.
- NAD + (S)-Hydroxyoctanoyl-CoA <-> H+ + NADH + 3-Oxooctanoyl-CoA in the cytosol. (S)-Hydroxyoctanoyl-CoA:NAD+ oxidoreductase (EC 1.1.1.35), encoded by NZ_CP004387_1_2463094_2461097 or NZ_CP004387_1_2848754_2850901. KEGG R04745; MetaNetX MNXR100544.
- NAD + 3alpha,7alpha,24-Trihydroxy-5beta-cholestanoyl-CoA <-> H+ + NADH + 3alpha,7alpha-Dihydroxy-5beta-24-oxocholestanoyl-CoA in the cytosol. 3alpha,7alpha,24-trihydroxy-5beta-cholestanoyl-CoA:NAD+ oxidoreductase (EC 1.1.1.35), encoded by NZ_CP004387_1_2463094_2461097 or NZ_CP004387_1_2848754_2850901. KEGG R04810; MetaNetX MNXR109134.
- NAD + 3alpha,7alpha,12alpha,24-Tetrahydroxy-5beta-cholestanoyl-CoA <-> H+ + NADH + 3alpha,7alpha,12alpha-Trihydroxy-5beta-24-oxocholestanoyl-CoA in the cytosol. 3alpha,7alpha,12alpha,24-tetrahydroxy-5beta-cholestanoyl-CoA:NAD+ oxidoreductase (EC 1.1.1.35), encoded by NZ_CP004387_1_2463094_2461097 or NZ_CP004387_1_2848754_2850901. KEGG R04812; MetaNetX MNXR109136.
- NAD + (24R,25R)-3alpha,7alpha,12alpha,24-Tetrahydroxy-5beta-cholestan-26- oyl-CoA <-> H+ + NADH + 3alpha,7alpha,12alpha-Trihydroxy-5beta-24-oxocholestanoyl-CoA in the cytosol. 3alpha,7alpha,12alpha,24-tetrahydroxy-5beta-cholestanoyl-CoA:NAD+ oxidoreductase (EC 1.1.1.35), encoded by NZ_CP004387_1_2463094_2461097 or NZ_CP004387_1_2848754_2850901.
- NADP + 6-Hydroxyhexanoate <-> H+ + NADPH + 6-Oxohexanoate in the cytosol. 6-Hydroxyhexanoate:NADP+ oxidoreductase (EC 1.1.1.2), encoded by NZ_CP004387_1_2061298_2062341. KEGG R05231; MetaNetX MNXR109407.
- NAD + (Hydroxymethylphenyl)succinyl-CoA <-> H+ + NADH + Benzoylsuccinyl-CoA in the cytosol. (3S)-3-Hydroxyacyl-CoA:NAD+ oxidoreductase (EC 1.1.1.35), encoded by NZ_CP004387_1_2463094_2461097 or NZ_CP004387_1_2848754_2850901. KEGG R05575; MetaNetX MNXR109693.
- H+ + NADH + 3-Oxoadipyl-CoA -> NAD + (3S)-3-Hydroxyadipyl-CoA in the cytosol. (S)-3-hydroxyacyl-CoA:NAD+ oxidoreductase (EC 1.1.1.35), encoded by NZ_CP004387_1_2463094_2461097 or NZ_CP004387_1_2848754_2850901. KEGG R06941; MetaNetX MNXR100555.
- NAD + (S)-3-Hydroxyacyl-CoA <-> H+ + NADH + 3-Oxoacyl-CoA in the cytosol. (3S)-3-Hydroxyacyl-CoA:NAD+ oxidoreductase (EC 1.1.1.35), encoded by NZ_CP004387_1_2463094_2461097 or NZ_CP004387_1_2848754_2850901. KEGG R01778; MetaNetX MNXR100551.
- H+ + NADH + 3-Oxotetradecanoyl-CoA -> NAD + (S)-3-Hydroxytetradecanoyl-CoA in the cytosol. (S)-3-Hydroxytetradecanoyl-CoA:NAD+ oxidoreductase (EC 1.1.1.35), encoded by NZ_CP004387_1_2463094_2461097 or NZ_CP004387_1_2848754_2850901. KEGG R04739; MetaNetX MNXR100547.
- NAD + 3-Hydroxy-OPC8-CoA <-> H+ + NADH + 3-Oxo-OPC8-CoA in the cytosol. rxn07680 (EC 1.1.1.35), encoded by NZ_CP004387_1_2463094_2461097 or NZ_CP004387_1_2848754_2850901. KEGG R07890; MetaNetX MNXR111473.
- NAD + 3-Hydroxy-OPC6-CoA <-> H+ + NADH + 3-Oxo-OPC6-CoA in the cytosol. rxn07684 (EC 1.1.1.35), encoded by NZ_CP004387_1_2463094_2461097 or NZ_CP004387_1_2848754_2850901. KEGG R07894; MetaNetX MNXR111477.
- NAD + 3-Hydroxy-OPC4-CoA <-> H+ + NADH + 3-Oxo-OPC4-CoA in the cytosol. rxn07688 (EC 1.1.1.35), encoded by NZ_CP004387_1_2463094_2461097 or NZ_CP004387_1_2848754_2850901. KEGG R07898; MetaNetX MNXR111481.
- NAD + 3-Hydroxy-5-methylhex-4-enoyl-CoA <-> H+ + NADH + 5-Methyl-3-oxo-4-hexenoyl-CoA in the cytosol. 3-hydroxy-5-methylhex-4-enoyl-CoA:NAD+ oxidoreductase (EC 1.1.1.35), encoded by NZ_CP004387_1_2463094_2461097 or NZ_CP004387_1_2848754_2850901. KEGG R08094; MetaNetX MNXR111673.
- NAD + (S)-3-Hydroxyoctadecanoyl-CoA -> H+ + NADH + 3-Oxostearoyl-CoA in the cytosol. 3-hydroxyacyl-CoA dehydrogenase (3-oxooctadecanoyl-CoA) (EC 1.1.1.35), encoded by NZ_CP004387_1_2463094_2461097 or NZ_CP004387_1_2848754_2850901.
- NAD + (2R)-3-hydroxy-2-methylpropanoate <-> H+ + NADH + (2S)-2-methyl-3-oxopropanoate in the cytosol. 3-Hydroxy-2-methylpropanoate:NAD+ oxidoreductase (EC 1.1.1.35), encoded by NZ_CP004387_1_2463094_2461097 or NZ_CP004387_1_2848754_2850901 or NZ_CP004387_1_2837937_2837059.